One subsystem of AGORA2 Cellulomonas massiliensis JC225, a genome-scale metabolic model of Cellulomonas massiliensis JC225, version 2.01: 17 reactions and 3 genes.

- chorismate -> 4-hydroxybenzoate + Pyruvate in the cytosol. Chorismate pyruvate lyase (EC 4.1.3.40), no gene assigned.
- 4-hydroxybenzoate + all-trans-Octaprenyl diphosphate -> 3-Octaprenyl-4-hydroxybenzoate + Diphosphate in the cytosol. Hydroxybenzoate octaprenyltransferase (EC 2.5.1.39), no gene assigned.
- 3-Octaprenyl-4-hydroxybenzoate + H+ -> 2-Octaprenylphenol + CO2 in the cytosol. Octaprenyl-hydroxybenzoate decarboxylase (EC 4.1.1.-), no gene assigned.
- 2-Octaprenylphenol + 2 ATP + 3 H2O + NAD+ -> 2-Octaprenyl-6-hydroxyphenol + 2 ADP + 3 H+ + NADH + 2 phosphate in the cytosol. 2-Octaprenylphenol hydroxylase (anaerobic), no gene assigned.
- 2-Octaprenyl-6-hydroxyphenol + S-Adenosyl-L-methionine -> 2-Octaprenyl-6-methoxyphenol + S-Adenosyl-L-homocysteine + H+ in the cytosol. 2-octaprenyl-6-hydroxyphenol methylase (EC 2.1.1.222, 2.1.1.64), no gene assigned.
- 2-Octaprenyl-6-methoxyphenol + 2 ATP + 3 H2O + NAD+ -> 2-Octaprenyl-6-methoxy-1,4-benzoquinol + 2 ADP + 3 H+ + NADH + 2 phosphate in the cytosol. 2-octaprenyl-6-methoxyphenol hydroxylase (anaerobic) (EC 1.14.13.-), no gene assigned.
- 2-Octaprenyl-6-methoxy-1,4-benzoquinol + S-Adenosyl-L-methionine -> 2-Octaprenyl-3-methyl-6-methoxy- 1,4-benzoquinol + S-Adenosyl-L-homocysteine + H+ in the cytosol. 2-Octaprenyl-6-methoxy-benzoquinol methylase (EC 2.1.1.201), no gene assigned.
- 2-Octaprenyl-3-methyl-6-methoxy- 1,4-benzoquinol + 2 ATP + 3 H2O + NAD+ -> 2-Octaprenyl-3-methyl-5-hydroxy-6-methoxy-1,4-benzoquinol + 2 ADP + 3 H+ + NADH + 2 phosphate in the cytosol. 2-Octaprenyl-3-methyl-6-methoxy-1,4-benzoquinol hydroxylase (anaerobic) (EC 1.14.13.-), no gene assigned.
- 2-Octaprenyl-3-methyl-5-hydroxy-6-methoxy-1,4-benzoquinol + S-Adenosyl-L-methionine -> S-Adenosyl-L-homocysteine + H+ + Ubiquinol-8 in the cytosol. 3-Dimethylubiquinonol 3-methyltransferase (EC 2.1.1.64), no gene assigned.
- 2-Oxoglutarate + H+ + Isochorismate <-> 2-Succinyl-6-hydroxy-2,4-cyclohexadiene-1-carboxylate + CO2 + Pyruvate in the cytosol. 2 succinyl 6 hydroxy 2 4 cyclohexadiene 1 carboxylate synthase (EC 4.2.99.20, 2.2.1.9), no gene assigned.
- 2-Succinyl-6-hydroxy-2,4-cyclohexadiene-1-carboxylate -> H2O + o-Succinylbenzoate in the cytosol. O-succinylbenzoate-CoA synthase (EC 4.2.1.-), no gene assigned.
- ATP + CoA + o-Succinylbenzoate -> AMP + Diphosphate + O-Succinylbenzoyl-CoA in the cytosol. o-succinylbenzoate-CoA ligase (EC 6.2.1.26), encoded by HGCM_RS07580.
- H+ + O-Succinylbenzoyl-CoA -> 1,4-Dihydroxy-2-naphthoyl-CoA + H2O in the cytosol. 1,4-dihydroxy-2-naphthoyl-CoA synthase, encoded by HGCM_RS07595.
- O-Succinylbenzoyl-CoA -> CoA + 1,4-Dihydroxy-2-naphthoate in the cytosol. naphthoate synthase (EC 4.1.3.36), encoded by HGCM_RS07595.
- 1,4-Dihydroxy-2-naphthoate + H+ + all-trans-Octaprenyl diphosphate -> 2-Demethylmenaquinol 8 + CO2 + Diphosphate in the cytosol. 1,4-dihydroxy-2-naphthoate octaprenyltransferase (EC 2.5.1.74), no gene assigned.
- 2-Demethylmenaquinol 8 + S-Adenosyl-L-methionine -> S-Adenosyl-L-homocysteine + H+ + Menaquinol 8 in the cytosol. S-adenosylmethione:2-demthylmenaquinole methyltransferase (menaquinone 8) (EC 2.1.1.163), no gene assigned.
- chorismate <-> Isochorismate in the cytosol. isochorismate synthase (EC 5.4.99.6), encoded by HGCM_RS07610 or HGCM_RS07610.

Subsystem: Ubiquinone and other terpenoid-quinone biosynthesis